bin36_IDBA_re-assembly_contigs.fa_assembly.RAST.mdl (vicru93/Community-scale-metabolic-modelling-in-AD): Phenylalanine metabolism
Organism: an organism or community that the file does not name
6 reactions and 28 genes.
The model file names no subsystems; reactions are grouped by the subsystem or pathway that their identifiers have in BiGG, VMH, KEGG or MetaCyc, so a group may be only a fragment of its pathway.

reaction | equation | compartment | EC | gene rule | PMID
acetaldehyde:NAD+ oxidoreductase (CoA-acetylating) | NAD + CoA + Acetaldehyde <-> NADH + Acetyl-CoA + H+ | cytosol | 1.2.1.10 | bin36_IDBA_re-assembly_contigs.fa_assembly.RAST.CDS.1206_mRNA and bin36_IDBA_re-assembly_contigs.fa_assembly.RAST.CDS.1202_mRNA and bin36_IDBA_re-assembly_contigs.fa_assembly.RAST.CDS.1762 and bin36_IDBA_re-assembly_contigs.fa_assembly.RAST.CDS.1202 and bin36_IDBA_re-assembly_contigs.fa_assembly.RAST.CDS.999 and bin36_IDBA_re-assembly_contigs.fa_assembly.RAST.CDS.1762_mRNA and bin36_IDBA_re-assembly_contigs.fa_assembly.RAST.CDS.1206 | -
Succinyl-CoA:acetyl-CoA C-acyltransferase | Acetyl-CoA + 5 H+ + Succinyl-CoA -> CoA + 3-Oxoadipyl-CoA | cytosol | 2.3.1.16, 2.3.1.174, 2.3.1.- | bin36_IDBA_re-assembly_contigs.fa_assembly.RAST.CDS.1491 | -
3-oxo-5,6-dehydrosuberyl-CoA thiolase | CoA + (5Z)-7-carboxy-3-oxohept-5-enoyl-CoA <-> Acetyl-CoA + 5-Carboxy-2-pentenoyl-CoA | cytosol | 2.3.1.16 | (bin36_IDBA_re-assembly_contigs.fa_assembly.RAST.CDS.1492 and bin36_IDBA_re-assembly_contigs.fa_assembly.RAST.CDS.1492_mRNA) or bin36_IDBA_re-assembly_contigs.fa_assembly.RAST.CDS.1491 | -
Phenylacetate:CoA ligase | ATP + CoA + PACT -> PPi + AMP + 2 H+ + Phenylacetyl-CoA | cytosol | 6.2.1.30 | bin36_IDBA_re-assembly_contigs.fa_assembly.RAST.CDS.1731 and bin36_IDBA_re-assembly_contigs.fa_assembly.RAST.CDS.456 and bin36_IDBA_re-assembly_contigs.fa_assembly.RAST.CDS.456_mRNA and bin36_IDBA_re-assembly_contigs.fa_assembly.RAST.CDS.1731_mRNA | -
phenylacetyl-CoA:oxygen oxidoreductase (1,2-epoxidizing) | NADPH + O2 + H+ + Phenylacetyl-CoA -> H2O + NADP + 2-(1,2-Epoxy-1,2-dihydrophenyl)acetyl-CoA | cytosol | 1.14.13.149 | bin36_IDBA_re-assembly_contigs.fa_assembly.RAST.CDS.1836_mRNA and bin36_IDBA_re-assembly_contigs.fa_assembly.RAST.CDS.1734 and bin36_IDBA_re-assembly_contigs.fa_assembly.RAST.CDS.1493_mRNA and bin36_IDBA_re-assembly_contigs.fa_assembly.RAST.CDS.1837_mRNA and bin36_IDBA_re-assembly_contigs.fa_assembly.RAST.CDS.1734_mRNA and bin36_IDBA_re-assembly_contigs.fa_assembly.RAST.CDS.1835_mRNA and bin36_IDBA_re-assembly_contigs.fa_assembly.RAST.CDS.1836 and bin36_IDBA_re-assembly_contigs.fa_assembly.RAST.CDS.1493 and bin36_IDBA_re-assembly_contigs.fa_assembly.RAST.CDS.1837 and bin36_IDBA_re-assembly_contigs.fa_assembly.RAST.CDS.1835 | -
L-Phenylalanine:2-oxoglutarate aminotransferase | 2-Oxoglutarate + L-Phenylalanine <-> L-Glutamate + Phenylpyruvate | cytosol | 2.6.1.1, 2.6.1.57, 2.6.1.58, 2.6.1.5, 2.6.1.9 | (bin36_IDBA_re-assembly_contigs.fa_assembly.RAST.CDS.558 and bin36_IDBA_re-assembly_contigs.fa_assembly.RAST.CDS.558_mRNA) or (bin36_IDBA_re-assembly_contigs.fa_assembly.RAST.CDS.410 and bin36_IDBA_re-assembly_contigs.fa_assembly.RAST.CDS.410_mRNA) | -